A KEGG organism pathway
Organism: Pseudarthrobacter sulfonivorans (Prokaryotes > Bacteria > Actinomycetota > Pseudarthrobacter) (part 3 of 3)
Projected from a reference pathway through KEGG orthologs, so not all of it need apply to this organism.

Further reactions:
  D-Fructose 6-phosphate <=> D-Fructose 1,6-bisphosphate. ATP + D-Fructose 6-phosphate <=> ADP + D-Fructose 1,6-bisphosphate (R00756, EC 2.7.1.11). Catalysed by ATP-dependent phosphofructokinase / diphosphate-dependent phosphofructokinase: AU252_12935, AU252_16685.
  D-Fructose 1,6-bisphosphate <=> Glycerone phosphate + D-Glyceraldehyde 3-phosphate (R01068, EC 4.1.2.13). Catalysed by fructose-bisphosphate aldolase, class II: AU252_07600, AU252_12930.
  D-Glyceraldehyde 3-phosphate <=> Glycerone phosphate (R01015, EC 5.3.1.1). Catalysed by triosephosphate isomerase (TIM): AU252_22000.
  D-Glyceraldehyde 3-phosphate <=> 3-Phospho-D-glyceroyl phosphate. D-Glyceraldehyde 3-phosphate + Orthophosphate + NAD+ <=> 3-Phospho-D-glyceroyl phosphate + NADH + H+ (R01061, EC 1.2.1.12). Catalysed by glyceraldehyde 3-phosphate dehydrogenase (phosphorylating): AU252_12940, AU252_19590, AU252_22010.
  D-Glyceraldehyde 3-phosphate + D-Fructose 6-phosphate <=> D-Erythrose 4-phosphate + D-Xylulose 5-phosphate. D-Fructose 6-phosphate + D-Glyceraldehyde 3-phosphate <=> D-Erythrose 4-phosphate + D-Xylulose 5-phosphate (R01067, EC 2.2.1.1). Catalysed by transketolase: AU252_12910, AU252_21960.
  D-Glyceraldehyde 3-phosphate + Sedoheptulose 7-phosphate <=> D-Xylulose 5-phosphate + D-Ribose 5-phosphate. Sedoheptulose 7-phosphate + D-Glyceraldehyde 3-phosphate <=> D-Ribose 5-phosphate + D-Xylulose 5-phosphate (R01641, EC 2.2.1.1). Catalysed by transketolase: AU252_12910, AU252_21960.
  D-Ribose 5-phosphate <=> 5-Phospho-alpha-D-ribose 1-diphosphate. ATP + D-Ribose 5-phosphate <=> AMP + 5-Phospho-alpha-D-ribose 1-diphosphate (R01049, EC 2.7.6.1). Catalysed by ribose-phosphate pyrophosphokinase: AU252_04035.
  D-Ribose 5-phosphate <=> D-Ribulose 5-phosphate (R01056, EC 5.3.1.6). Catalysed by ribose 5-phosphate isomerase B: AU252_12925, AU252_19925, AU252_20965.
  D-Glyceraldehyde 3-phosphate + Sedoheptulose 7-phosphate <=> D-Erythrose 4-phosphate + D-Fructose 6-phosphate. Sedoheptulose 7-phosphate + D-Glyceraldehyde 3-phosphate <=> D-Erythrose 4-phosphate + D-Fructose 6-phosphate (R08575, EC 2.2.1.2). Catalysed by transaldolase: AU252_12915, AU252_21965.
  D-Fructose 6-phosphate <=> D-Fructose 1,6-bisphosphate. D-Fructose 1,6-bisphosphate + H2O <=> D-Fructose 6-phosphate + Orthophosphate (R00762, EC 3.1.3.11). Catalysed by fructose-1,6-bisphosphatase II: AU252_04210.
  D-Fructose 6-phosphate <=> D-Fructose 1,6-bisphosphate. Diphosphate + D-Fructose 6-phosphate <=> Orthophosphate + D-Fructose 1,6-bisphosphate (R00764, EC 2.7.1.90). Catalysed by ATP-dependent phosphofructokinase / diphosphate-dependent phosphofructokinase: AU252_12935, AU252_16685.
  L-2-Aminoadipate <=> 2-Oxoadipate. L-2-Aminoadipate + 2-Oxoglutarate <=> 2-Oxoadipate + L-Glutamate (R01939, EC 2.6.1.39). Catalysed by 2-aminoadipate transaminase: AU252_10910, AU252_13840.
  2-Oxoadipate <=> Glutaryl-CoA. 2-Oxoadipate + CoA + NAD+ <=> Glutaryl-CoA + CO2 + NADH + H+ (R01933, EC 1.2.1.-). Catalysed by dihydrolipoyl dehydrogenase: AU252_02335.
  Glutaryl-CoA <=> Crotonoyl-CoA. Glutaryl-CoA + Electron-transferring flavoprotein <=> Crotonoyl-CoA + Reduced electron-transferring flavoprotein + CO2 (R02488, EC 1.3.8.6). Catalysed by glutaryl-CoA dehydrogenase: AU252_00305, AU252_03530, AU252_07085, AU252_07775, AU252_16430.
  Deacetylcephalosporin C <=> Cephalosporin C. Cephalosporin C + H2O <=> Deacetylcephalosporin C + Acetate (R03062, EC 3.1.1.41). Catalysed by cephalosporin-C deacetylase: AU252_14795.
  Cephalosporin C <=> (7R)-7-(5-Carboxy-5-oxopentanoyl)aminocephalosporinate. Cephalosporin C + H2O + Oxygen <=> (7R)-7-(5-Carboxy-5-oxopentanoyl)aminocephalosporinate + Ammonia + Hydrogen peroxide (R07400, EC 1.4.3.3). Catalysed by D-amino-acid oxidase: AU252_09265, AU252_13920.
  Indole <=> L-Tryptophan. L-Serine + Indole <=> L-Tryptophan + H2O (R00674, EC 4.2.1.20). Catalysed by tryptophan synthase alpha chain: AU252_01925.
  L-Arginine <=> Urea + L-Ornithine. L-Arginine + H2O <=> L-Ornithine + Urea (R00551, EC 3.5.3.1). Catalysed by arginase: AU252_14065.
  Agmatine <=> N-Carbamoylputrescine. Agmatine + H2O <=> N-Carbamoylputrescine + Ammonia (R01416, EC 3.5.3.12). Catalysed by agmatine deiminase: AU252_06340, AU252_13115.
  Propanoyl-CoA <=> (S)-Methylmalonyl-CoA. ATP + Propanoyl-CoA + HCO3- <=> ADP + Orthophosphate + (S)-Methylmalonyl-CoA (R01859, EC 6.4.1.3). Catalysed by acetyl-CoA/propionyl-CoA/long-chain acyl-CoA carboxylase, biotin carboxylase, biotin carboxyl carrier protein: AU252_01380, AU252_03875, AU252_09860; propionyl-CoA/long-chain acyl-CoA carboxylase carboxyl transferase subunit: AU252_03835.
  Prephenate <=> 3-(4-Hydroxyphenyl)pyruvate. Prephenate + NAD+ <=> 3-(4-Hydroxyphenyl)pyruvate + CO2 + NADH + H+ (R01728, EC 1.3.1.12). Catalysed by prephenate dehydrogenase: AU252_02695.
  Isocitrate <=> Oxalosuccinate. Isocitrate + NADP+ <=> Oxalosuccinate + NADPH + H+ (R01899, EC 1.1.1.42). Catalysed by isocitrate dehydrogenase: AU252_04640.
  Oxalosuccinate <=> 2-Oxoglutarate. Oxalosuccinate <=> 2-Oxoglutarate + CO2 (R00268, EC 1.1.1.42). Catalysed by isocitrate dehydrogenase: AU252_04640.
  (S)-Malate <=> Oxaloacetate. (S)-Malate + Quinone <=> Oxaloacetate + Hydroquinone (R00361, EC 1.1.5.4). Catalysed by malate dehydrogenase (quinone): AU252_19055.
  (S)-Malate <=> Fumarate. (S)-Malate <=> Fumarate + H2O (R01082, EC 4.2.1.2). Catalysed by fumarate hydratase, class II: aspA (AU252_04225).
  D-Glucose 1-phosphate <=> alpha-D-Glucose 6-phosphate (R00959, EC 5.4.2.2). Catalysed by phosphoglucomutase: AU252_09065.
  alpha-D-Glucose 6-phosphate <=> beta-D-Glucose 6-phosphate (R02739, EC 5.3.1.9). Catalysed by glucose-6-phosphate isomerase: AU252_21970.
  beta-D-Glucose 6-phosphate <=> D-Glucono-1,5-lactone 6-phosphate. beta-D-Glucose 6-phosphate + NADP+ <=> D-Glucono-1,5-lactone 6-phosphate + NADPH + H+ (R02736, EC 1.1.1.363, 1.1.1.49). Catalysed by glucose-6-phosphate 1-dehydrogenase: AU252_12875, AU252_19360, AU252_21975.
  D-Glucono-1,5-lactone 6-phosphate <=> 6-Phospho-D-gluconate. D-Glucono-1,5-lactone 6-phosphate + H2O <=> 6-Phospho-D-gluconate (R02035, EC 3.1.1.31). Catalysed by 6-phosphogluconolactonase: AU252_21985.
  6-Phospho-D-gluconate <=> D-Ribulose 5-phosphate. 6-Phospho-D-gluconate + NADP+ <=> D-Ribulose 5-phosphate + CO2 + NADPH + H+ (R01528, EC 1.1.1.44). Catalysed by 6-phosphogluconate dehydrogenase: AU252_10320, AU252_19550.
  6-Phospho-D-gluconate <=> D-Ribulose 5-phosphate. 6-Phospho-D-gluconate + NAD+ <=> D-Ribulose 5-phosphate + CO2 + NADH + H+ (R10221, EC 1.1.1.343). Catalysed by 6-phosphogluconate dehydrogenase: AU252_10320, AU252_19550.
  beta-D-Glucose 6-phosphate <=> D-Glucono-1,5-lactone 6-phosphate. beta-D-Glucose 6-phosphate + NAD+ <=> D-Glucono-1,5-lactone 6-phosphate + NADH + H+ (R10907, EC 1.1.1.363). Catalysed by glucose-6-phosphate 1-dehydrogenase: AU252_12875, AU252_19360, AU252_21975.
  alpha-D-Glucose 6-phosphate <=> beta-D-Fructose 6-phosphate (R02740, EC 5.3.1.9). Catalysed by glucose-6-phosphate isomerase: AU252_21970.
  alpha-D-Glucose 6-phosphate <=> D-Fructose 6-phosphate (R13199, EC 5.3.1.9). Catalysed by glucose-6-phosphate isomerase: AU252_21970.
  D-Glucose 1-phosphate <=> D-Glucose 6-phosphate (R08639, EC 5.4.2.2). Catalysed by phosphoglucomutase: AU252_09065.
  D-Glucose 6-phosphate <=> D-Glucose. ATP + D-Glucose <=> ADP + D-Glucose 6-phosphate (R00299, EC 2.7.1.2). Catalysed by glucokinase: AU252_02620, AU252_09205.
  D-Glucono-1,5-lactone <=> D-Gluconic acid. D-Glucono-1,5-lactone + H2O <=> D-Gluconic acid (R01519, EC 3.1.1.17). Catalysed by gluconolactonase: AU252_01010.
  D-Gluconic acid <=> 6-Phospho-D-gluconate. ATP + D-Gluconic acid <=> ADP + 6-Phospho-D-gluconate (R01737, EC 2.7.1.12). Catalysed by gluconokinase: AU252_04810, AU252_09665.
  D-Glucose 6-phosphate <=> D-Fructose 6-phosphate (R00771, EC 5.3.1.9). Catalysed by glucose-6-phosphate isomerase: AU252_21970.
  D-Glucose 6-phosphate <=> 1D-myo-Inositol 3-phosphate (R07324, EC 5.5.1.4). Catalysed by myo-inositol-1-phosphate synthase: AU252_07230, AU252_17225.
  1D-myo-Inositol 3-phosphate <=> myo-Inositol. 1D-myo-Inositol 3-phosphate + H2O <=> myo-Inositol + Orthophosphate (R01187, EC 3.1.3.25). Catalysed by myo-inositol-1(or 4)-monophosphatase: AU252_01745, AU252_03750, AU252_06085.
  myo-Inositol <=> 2,4,6/3,5-Pentahydroxycyclohexanone. myo-Inositol + NAD+ <=> 2,4,6/3,5-Pentahydroxycyclohexanone + NADH + H+ (R01183, EC 1.1.1.18). Catalysed by myo-inositol 2-dehydrogenase / D-chiro-inositol 1-dehydrogenase: AU252_05920, AU252_05935, AU252_05945, AU252_05995, AU252_10140.
  Starch <=> D-Glucose 1-phosphate. Starch + Orthophosphate <=> Amylose + D-Glucose 1-phosphate (R02111, EC 2.4.1.1). Catalysed by glycogen phosphorylase: AU252_06535; 4-alpha-glucanotransferase: AU252_08540.
  Starch <=> Maltose + Dextrin. Starch <=> Dextrin + Maltose (R02112, EC 3.2.1.1). Catalysed by alpha-amylase: AU252_08530; maltose alpha-D-glucosyltransferase / alpha-amylase: AU252_06525.
  Maltodextrin <=> Maltose. Maltodextrin + H2O <=> Maltose (R11262, EC 3.2.1.1). Catalysed by alpha-amylase: AU252_08530; maltose alpha-D-glucosyltransferase / alpha-amylase: AU252_06525.
  alpha,alpha-Trehalose <=> D-Glucose. alpha,alpha-Trehalose + Orthophosphate <=> D-Glucose + beta-D-Glucose 1-phosphate (R02727, EC 2.4.1.64). Catalysed by alpha,alpha-trehalose phosphorylase: AU252_08265.
  L-Homoserine <=> O-Succinyl-L-homoserine. Succinyl-CoA + L-Homoserine <=> CoA + O-Succinyl-L-homoserine (R01777, EC 2.3.1.46). Catalysed by homoserine O-acetyltransferase/O-succinyltransferase: AU252_03655.
  O-Succinyl-L-homoserine <=> Succinate + L-Cystathionine. O-Succinyl-L-homoserine + L-Cysteine <=> L-Cystathionine + Succinate (R03260, EC 2.5.1.48). Catalysed by cystathionine gamma-synthase: AU252_06615, AU252_16405.
  Succinate <=> Succinyl-CoA. ATP + Succinate + CoA <=> ADP + Orthophosphate + Succinyl-CoA (R00405, EC 6.2.1.5). Catalysed by succinyl-CoA synthetase alpha subunit: AU252_06060; succinyl-CoA synthetase beta subunit: AU252_06065.
  Succinate <=> Fumarate. Quinone + Succinate <=> Hydroquinone + Fumarate (R02164, EC 1.3.5.1). Catalysed by succinate dehydrogenase flavoprotein subunit: AU252_04475; succinate dehydrogenase iron-sulfur subunit: AU252_04480; succinate dehydrogenase cytochrome b subunit: AU252_04465; succinate dehydrogenase membrane anchor subunit: AU252_04470.
  L-Threonine <=> Glycine. L-Threonine <=> Glycine + Acetaldehyde (R00751, EC 4.1.2.48). Catalysed by threonine aldolase: AU252_02110.
  L-Threonine <=> 2-Oxobutanoate. L-Threonine <=> 2-Oxobutanoate + Ammonia (R00996, EC 4.3.1.19). Catalysed by threonine dehydratase: AU252_04295, AU252_13625.
  beta-Citronellol <=> (R)-(+)-Citronellal. beta-Citronellol + NAD+ <=> (R)-(+)-Citronellal + NADH + H+ (R10125, EC 1.1.1.-). Catalysed by citronellol/citronellal dehydrogenase: AU252_03830.
  Penicillin <=> Penicilloic acid. Penicillin + H2O <=> Penicilloic acid (R06363, EC 3.5.2.6). Catalysed by beta-lactamase class A: AU252_06380, AU252_08845, AU252_18965.
  Fe-coproporphyrin III <=> Coproporphyrin III. Fe-coproporphyrin III + 2 H+ <=> Coproporphyrin III + Fe2+ (R11329, EC 4.99.1.9). Catalysed by protoporphyrin/coproporphyrin ferrochelatase: AU252_17930.
  Aminofructose 6-phosphate <=> Iminoerythrose 4-phosphate. Aminofructose 6-phosphate + D-Ribose 5-phosphate <=> Iminoerythrose 4-phosphate + Sedoheptulose 7-phosphate (R06590, EC 2.2.1.1). Catalysed by transketolase: AU252_12910, AU252_21960.
  Cadaverine <=> 5-Aminopentanal. Cadaverine + H2O + Oxygen <=> 5-Aminopentanal + Ammonia + Hydrogen peroxide (R06740, EC 1.4.3.21). Catalysed by primary-amine oxidase: tynA.
  AMP <=> ADP. ATP + AMP <=> 2 ADP (R00127, EC 2.7.4.3). Catalysed by adenylate kinase: AU252_00140, AU252_00430, AU252_12655, AU252_14140, AU252_16955.
  IMP <=> 1-(5'-Phosphoribosyl)-5-formamido-4-imidazolecarboxamide. IMP + H2O <=> 1-(5'-Phosphoribosyl)-5-formamido-4-imidazolecarboxamide (R01127, EC 3.5.4.10). Catalysed by phosphoribosylaminoimidazolecarboxamide formyltransferase / IMP cyclohydrolase: purH (AU252_04655).
  IMP <=> Xanthosine 5'-phosphate. IMP + NAD+ + H2O <=> Xanthosine 5'-phosphate + NADH + H+ (R01130, EC 1.1.1.205). Catalysed by IMP dehydrogenase: AU252_17425, AU252_17440.
  Xanthosine 5'-phosphate <=> Xanthine. Xanthosine 5'-phosphate + Diphosphate <=> Xanthine + 5-Phospho-alpha-D-ribose 1-diphosphate (R02142, EC 2.4.2.8). Catalysed by hypoxanthine phosphoribosyltransferase: AU252_08945.
  Xanthosine 5'-phosphate <=> Xanthosine. Xanthosine 5'-phosphate + H2O <=> Xanthosine + Orthophosphate (R02719, EC 3.1.3.5). Catalysed by 5'-nucleotidase: AU252_06715; 5'-nucleotidase: AU252_07615.
  Xanthosine <=> Xanthine. Xanthosine + H2O <=> Xanthine + D-Ribose (R02143, EC 3.2.2.1). Catalysed by purine nucleosidase: AU252_02165.
  Xanthosine <=> Xanthine. Xanthosine + Orthophosphate <=> Xanthine + alpha-D-Ribose 1-phosphate (R02297, EC 2.4.2.1). Catalysed by purine-nucleoside phosphorylase: AU252_03925.
  Sulfate <=> Adenylyl sulfate. ATP + Sulfate <=> Diphosphate + Adenylyl sulfate (R00529, EC 2.7.7.4). Catalysed by sulfate adenylyltransferase subunit 1: AU252_16035; sulfate adenylyltransferase subunit 2: AU252_16030.
  Ethanol <=> Acetaldehyde. Ethanol + NADP+ <=> Acetaldehyde + NADPH + H+ (R00746, EC 1.1.1.2). Catalysed by alcohol dehydrogenase (NADP+): AU252_18585.
  Ethanol <=> Acetaldehyde. Ethanol + NAD+ <=> Acetaldehyde + NADH + H+ (R00754, EC 1.1.1.1). Catalysed by alcohol dehydrogenase, propanol-preferring: AU252_16205.
  5-Phosphoribosylamine <=> 5-Phospho-alpha-D-ribose 1-diphosphate. 5-Phosphoribosylamine + Diphosphate + L-Glutamate <=> L-Glutamine + 5-Phospho-alpha-D-ribose 1-diphosphate + H2O (R01072, EC 2.4.2.14). Catalysed by amidophosphoribosyltransferase: AU252_12285.
  L-Leucine <=> 4-Methyl-2-oxopentanoate. L-Leucine + 2-Oxoglutarate <=> 4-Methyl-2-oxopentanoate + L-Glutamate (R01090, EC 2.6.1.42). Catalysed by branched-chain amino acid aminotransferase: AU252_19160.
  Butanoyl-CoA <=> Crotonoyl-CoA. Butanoyl-CoA + FAD <=> FADH2 + Crotonoyl-CoA (R01175, EC 1.3.3.6, 1.3.8.7). Catalysed by acyl-CoA oxidase: AU252_21750; acyl-CoA dehydrogenase: AU252_00805, AU252_01330, AU252_01455.
  alpha-D-Glucose <=> beta-D-Glucose (R01602, EC 5.1.3.3). Catalysed by aldose 1-epimerase: AU252_04305, AU252_22355.
  beta-D-Glucose <=> beta-D-Glucose 6-phosphate. ATP + beta-D-Glucose <=> ADP + beta-D-Glucose 6-phosphate (R01600, EC 2.7.1.2). Catalysed by glucokinase: AU252_02620, AU252_09205.
  beta-D-Glucose <=> beta-D-Glucose 6-phosphate. Polyphosphate + beta-D-Glucose <=> Polyphosphate + beta-D-Glucose 6-phosphate (R02187, EC 2.7.1.63). Catalysed by polyphosphate glucokinase: AU252_02430.
  Apo-[acyl-carrier protein] <=> Acyl-carrier protein. CoA + Apo-[acyl-carrier protein] <=> Adenosine 3',5'-bisphosphate + Acyl-carrier protein (R01625, EC 2.7.8.7). Catalysed by holo-[acyl-carrier protein] synthase: AU252_17190.
  alpha-D-Glucose <=> alpha-D-Glucose 6-phosphate. ATP + alpha-D-Glucose <=> ADP + alpha-D-Glucose 6-phosphate (R01786, EC 2.7.1.2). Catalysed by glucokinase: AU252_02620, AU252_09205.
  alpha-D-Glucose <=> alpha-D-Glucose 6-phosphate. Polyphosphate + alpha-D-Glucose <=> Polyphosphate + alpha-D-Glucose 6-phosphate (R02189, EC 2.7.1.63). Catalysed by polyphosphate glucokinase: AU252_02430.
  N-Acetylornithine <=> N-Acetyl-L-glutamate 5-semialdehyde. N-Acetylornithine + 2-Oxoglutarate <=> N-Acetyl-L-glutamate 5-semialdehyde + L-Glutamate (R02283, EC 2.6.1.11). Catalysed by acetylornithine/N-succinyldiaminopimelate aminotransferase: argD (AU252_02890).
  Prunasin <=> Mandelonitrile. Prunasin + H2O <=> Mandelonitrile + D-Glucose (R02558, EC 3.2.1.21). Catalysed by beta-glucosidase: AU252_00470, AU252_01675, AU252_10135; beta-glucosidase: AU252_14265, AU252_16845.
  (R,R)-Butane-2,3-diol <=> (R)-Acetoin. (R,R)-Butane-2,3-diol + NAD+ <=> (R)-Acetoin + NADH + H+ (R02946, EC 1.1.1.4). Catalysed by (R,R)-butanediol dehydrogenase / meso-butanediol dehydrogenase / diacetyl reductase: AU252_00225, AU252_16230; meso-butanediol dehydrogenase / (S,S)-butanediol dehydrogenase / diacetyl reductase: AU252_00245.
  Prunasin <=> Amygdalin. Prunasin + D-Glucose <=> Amygdalin + H2O (R02985, EC 3.2.1.21). Catalysed by beta-glucosidase: AU252_00470, AU252_01675, AU252_10135; beta-glucosidase: AU252_14265, AU252_16845.
  (S)-3-Hydroxybutanoyl-CoA <=> Crotonoyl-CoA. (S)-3-Hydroxybutanoyl-CoA <=> Crotonoyl-CoA + H2O (R03026, EC 4.2.1.150, 4.2.1.17). Catalysed by enoyl-CoA hydratase: AU252_07800; short-chain-enoyl-CoA hydratase: AU252_00315, AU252_01275, AU252_15010.
  (S)-2-Methylbutanoyl-CoA <=> 2-Methylbut-2-enoyl-CoA. (S)-2-Methylbutanoyl-CoA + Acceptor <=> 2-Methylbut-2-enoyl-CoA + Reduced acceptor (R03172, EC 1.3.8.5, 1.3.8.7). Catalysed by acyl-CoA dehydrogenase: AU252_00805, AU252_01330, AU252_01455; short-chain 2-methylacyl-CoA dehydrogenase: AU252_00840, AU252_01515, AU252_03420.
  Links (S)-2-Methylbutanoyl-CoA and CoA. (S)-2-Methylbutanoyl-CoA + Enzyme N6-(dihydrolipoyl)lysine <=> CoA + [Dihydrolipoyllysine-residue (2-methylpropanoyl)transferase] S-(2-methylbutanoyl)dihydrolipoyllysine (R03174, EC 2.3.1.168). Catalysed by 2-oxoisovalerate dehydrogenase E2 component (dihydrolipoyl transacylase): AU252_03440, AU252_10890, AU252_15600.
  (S,S)-Butane-2,3-diol <=> (S)-Acetoin. (S,S)-Butane-2,3-diol + NAD+ <=> (S)-Acetoin + NADH + H+ (R03707, EC 1.1.1.76). Catalysed by meso-butanediol dehydrogenase / (S,S)-butanediol dehydrogenase / diacetyl reductase: AU252_00245.
  5-Phosphoribosylamine <=> 5'-Phosphoribosylglycinamide. ATP + 5-Phosphoribosylamine + Glycine <=> ADP + Orthophosphate + 5'-Phosphoribosylglycinamide (R04144, EC 6.3.4.13). Catalysed by phosphoribosylamine---glycine ligase: AU252_14315.
  5'-Phosphoribosylglycinamide <=> 5'-Phosphoribosyl-N-formylglycinamide. 10-Formyltetrahydrofolate + 5'-Phosphoribosylglycinamide <=> Tetrahydrofolate + 5'-Phosphoribosyl-N-formylglycinamide (R04325, EC 2.1.2.2). Catalysed by phosphoribosylglycinamide formyltransferase 1: AU252_04665.
  5'-Phosphoribosyl-N-formylglycinamide <=> 2-(Formamido)-N1-(5'-phosphoribosyl)acetamidine. ATP + 5'-Phosphoribosyl-N-formylglycinamide + L-Glutamine + H2O <=> ADP + Orthophosphate + 2-(Formamido)-N1-(5'-phosphoribosyl)acetamidine + L-Glutamate (R04463, EC 6.3.5.3). Catalysed by phosphoribosylformylglycinamidine synthase subunit PurS: AU252_07465; phosphoribosylformylglycinamidine synthase subunit PurQ / glutaminase: AU252_07470; phosphoribosylformylglycinamidine synthase subunit PurL: AU252_07475.
  2-(Formamido)-N1-(5'-phosphoribosyl)acetamidine <=> Aminoimidazole ribotide. ATP + 2-(Formamido)-N1-(5'-phosphoribosyl)acetamidine <=> ADP + Orthophosphate + Aminoimidazole ribotide (R04208, EC 6.3.3.1). Catalysed by phosphoribosylformylglycinamidine cyclo-ligase: AU252_12280.
  Aminoimidazole ribotide <=> 5-Carboxyamino-1-(5-phospho-D-ribosyl)imidazole. ATP + Aminoimidazole ribotide + HCO3- <=> ADP + Orthophosphate + 5-Carboxyamino-1-(5-phospho-D-ribosyl)imidazole (R07404, EC 6.3.4.18). Catalysed by 5-(carboxyamino)imidazole ribonucleotide synthase: AU252_04180.
  5-Carboxyamino-1-(5-phospho-D-ribosyl)imidazole <=> 1-(5-Phospho-D-ribosyl)-5-amino-4-imidazolecarboxylate (R07405, EC 5.4.99.18). Catalysed by 5-(carboxyamino)imidazole ribonucleotide mutase: AU252_04185.
  1-(5-Phospho-D-ribosyl)-5-amino-4-imidazolecarboxylate <=> 1-(5'-Phosphoribosyl)-5-amino-4-(N-succinocarboxamide)-imidazole. ATP + 1-(5-Phospho-D-ribosyl)-5-amino-4-imidazolecarboxylate + L-Aspartate <=> ADP + Orthophosphate + 1-(5'-Phosphoribosyl)-5-amino-4-(N-succinocarboxamide)-imidazole (R04591, EC 6.3.2.6). Catalysed by phosphoribosylaminoimidazole-succinocarboxamide synthase: AU252_14320.
  1-(5'-Phosphoribosyl)-5-amino-4-(N-succinocarboxamide)-imidazole <=> 1-(5'-Phosphoribosyl)-5-amino-4-imidazolecarboxamide. 1-(5'-Phosphoribosyl)-5-amino-4-(N-succinocarboxamide)-imidazole <=> Fumarate + 1-(5'-Phosphoribosyl)-5-amino-4-imidazolecarboxamide (R04559, EC 4.3.2.2). Catalysed by adenylosuccinate lyase: AU252_10855.
  1-(5'-Phosphoribosyl)-5-amino-4-imidazolecarboxamide <=> 1-(5'-Phosphoribosyl)-5-formamido-4-imidazolecarboxamide. 10-Formyltetrahydrofolate + 1-(5'-Phosphoribosyl)-5-amino-4-imidazolecarboxamide <=> Tetrahydrofolate + 1-(5'-Phosphoribosyl)-5-formamido-4-imidazolecarboxamide (R04560, EC 2.1.2.3). Catalysed by phosphoribosylaminoimidazolecarboxamide formyltransferase / IMP cyclohydrolase: purH.
  (2S,3S)-3-Hydroxy-2-methylbutanoyl-CoA <=> 2-Methylbut-2-enoyl-CoA. (2S,3S)-3-Hydroxy-2-methylbutanoyl-CoA <=> 2-Methylbut-2-enoyl-CoA + H2O (R04204, EC 4.2.1.17). Catalysed by enoyl-CoA hydratase: AU252_07800.
  2-Octaprenyl-6-methoxy-1,4-benzoquinone <=> 2-Octaprenyl-3-methyl-6-methoxy-1,4-benzoquinone. 2-Octaprenyl-6-methoxy-1,4-benzoquinone + S-Adenosyl-L-methionine <=> 2-Octaprenyl-3-methyl-6-methoxy-1,4-benzoquinone + S-Adenosyl-L-homocysteine (R04990). Catalysed by demethylmenaquinone methyltransferase / 2-methoxy-6-polyprenyl-1,4-benzoquinol methylase: AU252_15985.
  meso-2,3-Butanediol <=> (S)-Acetoin. meso-2,3-Butanediol + NAD+ <=> (S)-Acetoin + NADH + H+ (R10504, EC 1.1.1.-). Catalysed by (R,R)-butanediol dehydrogenase / meso-butanediol dehydrogenase / diacetyl reductase: AU252_00225, AU252_16230.
  meso-2,3-Butanediol <=> (R)-Acetoin. meso-2,3-Butanediol + NAD+ <=> (R)-Acetoin + NADH + H+ (R10505, EC 1.1.1.-). Catalysed by meso-butanediol dehydrogenase / (S,S)-butanediol dehydrogenase / diacetyl reductase: AU252_00245.
  Very-long-chain acyl-CoA <=> Very-long-chain alpha-carboxyacyl-CoA. ATP + Very-long-chain acyl-CoA + HCO3- <=> ADP + Orthophosphate + Very-long-chain alpha-carboxyacyl-CoA (R13256, EC 6.4.1.-). Catalysed by acetyl-CoA/propionyl-CoA/long-chain acyl-CoA carboxylase, biotin carboxylase, biotin carboxyl carrier protein: AU252_01380, AU252_03875, AU252_09860; propionyl-CoA/long-chain acyl-CoA carboxylase carboxyl transferase subunit: AU252_03835.
  UDP-glucose <=> D-Glucose 1-phosphate. UTP + D-Glucose 1-phosphate <=> Diphosphate + UDP-glucose (R00289, EC 2.7.7.9). Catalysed by UTP--glucose-1-phosphate uridylyltransferase: AU252_15450, AU252_17490.
  D-Fructose <=> D-Fructose 6-phosphate. ATP + D-Fructose <=> ADP + D-Fructose 6-phosphate (R00760, EC 2.7.1.4). Catalysed by fructokinase: AU252_08575, AU252_09170.
  Sucrose <=> D-Fructose. Sucrose + H2O <=> D-Fructose + D-Glucose (R00801, EC 3.2.1.20, 3.2.1.26). Catalysed by alpha-glucosidase: AU252_05315, AU252_06490, AU252_16505; beta-fructofuranosidase: AU252_07890, AU252_12680, AU252_15870.
  UDP-glucose <=> alpha,alpha'-Trehalose 6-phosphate. UDP-glucose + alpha-D-Glucose 6-phosphate <=> UDP + alpha,alpha'-Trehalose 6-phosphate (R02737, EC 2.4.1.15). Catalysed by trehalose 6-phosphate synthase: AU252_06465.
  alpha,alpha'-Trehalose 6-phosphate <=> alpha,alpha-Trehalose. alpha,alpha'-Trehalose 6-phosphate + H2O <=> alpha,alpha-Trehalose + Orthophosphate (R02778, EC 3.1.3.12). Catalysed by trehalose 6-phosphate phosphatase: AU252_06470.
  (S)-3-Methyl-2-oxopentanoic acid + Enzyme N6-(lipoyl)lysine <=> [Dihydrolipoyllysine-residue (2-methylpropanoyl)transferase] S-(2-methylbutanoyl)dihydrolipoyllysine + CO2 (R04225, EC 1.2.4.4). Catalysed by 2-oxoisovalerate dehydrogenase E1 component subunit alpha: AU252_03450, AU252_10880, AU252_15590; 2-oxoisovalerate dehydrogenase E1 component subunit beta: AU252_03445, AU252_10885, AU252_15595.
  Enzyme N6-(dihydrolipoyl)lysine + NAD+ <=> Enzyme N6-(lipoyl)lysine + NADH + H+ (R07618, EC 1.8.1.4). Catalysed by dihydrolipoyl dehydrogenase: AU252_02335.

Other genes on the map:
  AU252_13110: hydrolase [K12251; EC 3.5.1.53]

Name of this pathway: Biosynthesis of secondary metabolites - Pseudarthrobacter sulfonivorans
KEGG pathway psul01110

Modules complete in this genome:
  Valine/isoleucine biosynthesis, pyruvate => valine / 2-oxobutanoate => isoleucine (M00019)
  Cysteine biosynthesis, serine => cysteine (M00021)
  Shikimate pathway, phosphoenolpyruvate + erythrose-4P => chorismate (M00022)
  Histidine biosynthesis, PRPP => histidine (M00026)
  Pantothenate biosynthesis, valine/L-aspartate => pantothenate (M00119)
  Threonine biosynthesis, aspartate => homoserine => threonine (M00018)
  Leucine biosynthesis, 2-oxoisovalerate => 2-oxoisocaproate (M00432)
  Siroheme biosynthesis, glutamyl-tRNA => siroheme (M00846)
  dTDP-L-Rha biosynthesis, Glc-1P => dTDP-L-Rha (M00793)
